Cardiolipin Biosynthesis CL(18:1(9Z)/18:1(9Z)/18:2(9Z,12Z)/18:1(11Z)) (SMP0070946, PW071962)

Organism: Mus musculus
Category: Metabolic

Summary:
Cardiolipin (CL) is an important component of the inner mitochondrial membrane where it constitutes about 20% of the total lipid composition. It is essential for the optimal function of numerous enzymes that are involved in mitochondrial energy metabolism (Wikipedia). Cardiolipin biosynthesis occurs mainly in the mitochondria, but there also exists an alternative synthesis route for CDP-diacylglycerol that takes place in the endoplasmic reticulum. This second route may supplement this pathway. All membrane-localized enzymes are coloured dark green in the image. First, dihydroxyacetone phosphate (or glycerone phosphate) from glycolysis is used by the cytosolic enzyme glycerol-3-phosphate dehydrogenase [NAD(+)] to synthesize sn-glycerol 3-phosphate. Second, the mitochondrial outer membrane enzyme glycerol-3-phosphate acyltransferase esterifies an acyl-group to the sn-1 position of sn-glycerol 3-phosphate to form 1-acyl-sn-glycerol 3-phosphate (lysophosphatidic acid or LPA). Third, the enzyme 1-acyl-sn-glycerol-3-phosphate acyltransferase converts LPA into phosphatidic acid (PA or 1,2-diacyl-sn-glycerol 3-phosphate) by esterifying an acyl-group to the sn-2 position of the glycerol backbone. PA is then transferred to the inner mitochondrial membrane to continue cardiolipin synthesis. Fourth, magnesium-dependent phosphatidate cytidylyltransferase catalyzes the conversion of PA into CDP-diacylglycerol. Fifth, CDP-diacylglycerol--glycerol-3-phosphate 3-phosphatidyltransferase synthesizes phosphatidylglycerophosphate (PGP). Sixth, phosphatidylglycerophosphatase and protein-tyrosine phosphatase dephosphorylates PGP to form phosphatidylglycerol (PG). Last, cardiolipin synthase catalyzes the synthesis of cardiolipin by transferring a phosphatidyl group from a second CDP-diacylglycerol to PG. It requires a divalent metal cation cofactor.

Proteins:
Glycerol-3-phosphate acyltransferase 1, mitochondrial (Gpam, Q61586); Phosphatidylglycerophosphatase and protein-tyrosine phosphatase 1 (Ptpmt1, Q66GT5); CDP-diacylglycerol--glycerol-3-phosphate 3-phosphatidyltransferase, mitochondrial (Pgs1, Q8BHF7); Phosphatidate cytidylyltransferase 2 (Cds2, Q99L43); 1-acyl-sn-glycerol-3-phosphate acyltransferase epsilon (Agpat5, Q9D1E8); Cardiolipin synthase (CMP-forming) (Crls1, Q80ZM8); Glycerol-3-phosphate dehydrogenase [NAD(+)], cytoplasmic (Gpd1, P13707)

Metabolites:
CDP-DG(18:1(9Z)/18:1(9Z)); CDP-DG(18:2(9Z,12Z)/18:1(11Z)); CL(18:1(9Z)/18:1(9Z)/18:2(9Z,12Z)/18:1(11Z)); Coenzyme A; Cytidine monophosphate; Cytidine triphosphate; Dihydroxyacetone phosphate; Glycerol 3-phosphate; Hydrogen Ion; LPA(18:1(9Z)/0:0); NAD; NADH; Oleoyl-CoA; PA(18:1(9Z)/18:1(9Z)); PG(18:1(9Z)/18:1(9Z)); PGP(18:1(9Z)/18:1(9Z)); Phosphate; Pyrophosphate; Water

Reactions and transport:
1. NADH + Dihydroxyacetone phosphate + Hydrogen Ion => NAD + Glycerol 3-phosphate; catalyst: Glycerol-3-phosphate dehydrogenase [NAD(+)], cytoplasmic (Gpd1)
2. Oleoyl-CoA + Glycerol 3-phosphate => Coenzyme A + LPA(18:1(9Z)/0:0); catalyst: Glycerol-3-phosphate acyltransferase 1, mitochondrial (Gpam)
3. LPA(18:1(9Z)/0:0) + Oleoyl-CoA => Coenzyme A + PA(18:1(9Z)/18:1(9Z)); catalyst: 1-acyl-sn-glycerol-3-phosphate acyltransferase epsilon (Agpat5)
4. Transport: PA(18:1(9Z)/18:1(9Z)) [Mitochondrial Outer Membrane] => PA(18:1(9Z)/18:1(9Z)) [Mitochondrial Inner Membrane]
5. Cytidine triphosphate + PA(18:1(9Z)/18:1(9Z)) => CDP-DG(18:1(9Z)/18:1(9Z)) + Pyrophosphate; catalyst: Phosphatidate cytidylyltransferase 2 (Cds2); EC 2.7.7.41
6. CDP-DG(18:1(9Z)/18:1(9Z)) + Glycerol 3-phosphate => Cytidine monophosphate + PGP(18:1(9Z)/18:1(9Z)); catalyst: CDP-diacylglycerol--glycerol-3-phosphate 3-phosphatidyltransferase, mitochondrial (Pgs1); EC 2.7.8.5
7. Water + PGP(18:1(9Z)/18:1(9Z)) => PG(18:1(9Z)/18:1(9Z)) + Phosphate; catalyst: Phosphatidylglycerophosphatase and protein-tyrosine phosphatase 1 (Ptpmt1)
8. CDP-DG(18:2(9Z,12Z)/18:1(11Z)) + PG(18:1(9Z)/18:1(9Z)) => Cytidine monophosphate + CL(18:1(9Z)/18:1(9Z)/18:2(9Z,12Z)/18:1(11Z)); catalyst: Cardiolipin synthase (CMP-forming) (Crls1)

Linked pathways:
Glycolysis via Dihydroxyacetone phosphate